Phenylalanine, tyrosine and tryptophan biosynthesis in Homo sapiens
Subsystem of ecModel_batch (SysBioChalmers/EnzymeConstrained_humanModels), a genome-scale metabolic model of Homo sapiens. It holds 212 reactions and 51 genes.

reaction | equation | compartment | EC | gene rule | PMID
(No1) | O2 [cytosol] + tryptophan [cytosol] + 7.8468e-06 prot_P48775 [extracellular] => L-formylkynurenine [cytosol] | several | - | TDO2 | -
(No1) | H2O [cytosol] + L-formylkynurenine [cytosol] + 1.0522e-05 prot_Q63HM1 [extracellular] => formate [cytosol] + H+ [cytosol] + kynurenine [cytosol] | several | - | AFMID | -
(No1) | H2O [cytosol] + kynurenine [cytosol] + 7.9365e-05 prot_Q16719 [extracellular] => alanine [cytosol] + anthranilate [cytosol] + H+ [cytosol] | several | - | KYNU | -
(reversible) (arm) | AKG + kynurenine => pmet_HMR_4222_REV | cytosol | - | AADAT or KYAT3 or KYAT1 | -
(reversible) (No1) | 6.3131e-07 prot_Q8N5Z0 [extracellular] + pmet_HMR_4222_REV [cytosol] => 4-hydroxy-2-quinolinecarboxylic acid [cytosol] + glutamate [cytosol] + H2O [cytosol] | several | - | AADAT | -
(arm) | 4-hydroxy-2-quinolinecarboxylic acid + glutamate + H2O => pmet_HMR_4222 | cytosol | - | AADAT or KYAT3 or KYAT1 | -
(No1) | 6.3131e-07 prot_Q8N5Z0 [extracellular] + pmet_HMR_4222 [cytosol] => AKG [cytosol] + kynurenine [cytosol] | several | - | AADAT | -
(arm) | 3-hydroxy-L-kynurenine + AKG => pmet_HMR_4244 | cytosol | - | AADAT or KYAT3 or KYAT1 | -
(No1) | 6.3131e-07 prot_Q8N5Z0 [extracellular] + pmet_HMR_4244 [cytosol] => 4-(2-amino-3-hydroxyphenyl)-2,4-dioxobutanoate [cytosol] + glutamate [cytosol] | several | - | AADAT | -
(reversible) (arm) | glutamate + H2O + xanthurenate => pmet_HMR_4246_REV | cytosol | - | AADAT or KYAT3 or KYAT1 | -
(reversible) (No1) | 6.3131e-07 prot_Q8N5Z0 [extracellular] + pmet_HMR_4246_REV [cytosol] => 3-hydroxy-L-kynurenine [cytosol] + AKG [cytosol] | several | - | AADAT | -
(No1) | 3-hydroxy-L-kynurenine [cytosol] + H2O [cytosol] + 7.9365e-05 prot_Q16719 [extracellular] => 3-hydroxyanthranilate [cytosol] + alanine [cytosol] | several | - | KYNU | -
(arm) | 3-hydroxy-L-kynurenine + AKG => pmet_HMR_4246 | cytosol | - | AADAT or KYAT3 or KYAT1 | -
(No1) | 6.3131e-07 prot_Q8N5Z0 [extracellular] + pmet_HMR_4246 [cytosol] => glutamate [cytosol] + H2O [cytosol] + xanthurenate [cytosol] | several | - | AADAT | -
(reversible) (arm) | glutamate + phenylpyruvate => pmet_HMR_6725_REV | cytosol | - | GOT1 or GOT2 | -
(reversible) (No1) | 8.6266e-07 prot_P17174 [extracellular] + pmet_HMR_6725_REV [cytosol] => AKG [cytosol] + phenylalanine [cytosol] | several | - | GOT1 | -
(arm) | AKG + phenylalanine => pmet_HMR_6725 | cytosol | - | GOT1 or GOT2 | -
(No1) | 8.6266e-07 prot_P17174 [extracellular] + pmet_HMR_6725 [cytosol] => glutamate [cytosol] + phenylpyruvate [cytosol] | several | - | GOT1 | -
(No2) | 6.3131e-07 prot_P00505 [extracellular] + pmet_HMR_6725 [cytosol] => glutamate [cytosol] + phenylpyruvate [cytosol] | several | - | GOT2 | -
(arm) | AKG + tyrosine => pmet_HMR_6768 | cytosol | - | GOT1 or GOT2 | -
(No1) | 8.6266e-07 prot_P17174 [extracellular] + pmet_HMR_6768 [cytosol] => 4-hydroxyphenylpyruvate [cytosol] + glutamate [cytosol] | several | - | GOT1 | -
(No2) | 6.3131e-07 prot_P00505 [extracellular] + pmet_HMR_6768 [cytosol] => 4-hydroxyphenylpyruvate [cytosol] + glutamate [cytosol] | several | - | GOT2 | -
(arm) | O2 + phenylalanine => pmet_HMR_7628 | cytosol | - | PRDX6 or PXDN | -
(No1) | 1.3275e-08 prot_P30041 [extracellular] + pmet_HMR_7628 [cytosol] => 2-phenylacetamide [cytosol] + CO2 [cytosol] + H2O [cytosol] | several | - | PRDX6 | -
(No2) | 2.0425e-05 prot_Q92626 [extracellular] + pmet_HMR_7628 [cytosol] => 2-phenylacetamide [cytosol] + CO2 [cytosol] + H2O [cytosol] | several | - | PXDN | -
(reversible) (No2) | 2.5253e-06 prot_P00505 [extracellular] + pmet_HMR_6725_REV [cytosol] => AKG [cytosol] + phenylalanine [cytosol] | several | - | GOT2 | -
(No2) | 2.2474e-07 prot_Q6YP21 [extracellular] + pmet_HMR_4246 [cytosol] => glutamate [cytosol] + H2O [cytosol] + xanthurenate [cytosol] | several | - | KYAT3 | -
(No3) | 6.3131e-07 prot_Q16773 [extracellular] + pmet_HMR_4246 [cytosol] => glutamate [cytosol] + H2O [cytosol] + xanthurenate [cytosol] | several | - | KYAT1 | -
(reversible) (No2) | 2.2474e-07 prot_Q6YP21 [extracellular] + pmet_HMR_4246_REV [cytosol] => 3-hydroxy-L-kynurenine [cytosol] + AKG [cytosol] | several | - | KYAT3 | -
(reversible) (No3) | 6.3131e-07 prot_Q16773 [extracellular] + pmet_HMR_4246_REV [cytosol] => 3-hydroxy-L-kynurenine [cytosol] + AKG [cytosol] | several | - | KYAT1 | -
(No2) | 2.2474e-07 prot_Q6YP21 [extracellular] + pmet_HMR_4244 [cytosol] => 4-(2-amino-3-hydroxyphenyl)-2,4-dioxobutanoate [cytosol] + glutamate [cytosol] | several | - | KYAT3 | -
(No3) | 6.3131e-07 prot_Q16773 [extracellular] + pmet_HMR_4244 [cytosol] => 4-(2-amino-3-hydroxyphenyl)-2,4-dioxobutanoate [cytosol] + glutamate [cytosol] | several | - | KYAT1 | -
(No2) | 2.2474e-07 prot_Q6YP21 [extracellular] + pmet_HMR_4222 [cytosol] => AKG [cytosol] + kynurenine [cytosol] | several | - | KYAT3 | -
(No3) | 6.3131e-07 prot_Q16773 [extracellular] + pmet_HMR_4222 [cytosol] => AKG [cytosol] + kynurenine [cytosol] | several | - | KYAT1 | -
(reversible) (No2) | 6.3131e-07 prot_Q6YP21 [extracellular] + pmet_HMR_4222_REV [cytosol] => 4-hydroxy-2-quinolinecarboxylic acid [cytosol] + glutamate [cytosol] + H2O [cytosol] | several | - | KYAT3 | -
(reversible) (No3) | 6.3131e-07 prot_Q16773 [extracellular] + pmet_HMR_4222_REV [cytosol] => 4-hydroxy-2-quinolinecarboxylic acid [cytosol] + glutamate [cytosol] + H2O [cytosol] | several | - | KYAT1 | -
(No1) | H2O [cytosol] + L-formylkynurenine [cytosol] + 7.9365e-05 prot_Q16719 [extracellular] => alanine [cytosol] + formylanthranilate [cytosol] + H+ [cytosol] | several | - | KYNU | -
(No1) | formylanthranilate [cytosol] + H2O [cytosol] + 1.0522e-05 prot_Q63HM1 [extracellular] => anthranilate [cytosol] + formate [cytosol] + H+ [cytosol] | several | - | AFMID | -
(No1) | glutaryl-CoA [mitochondria] + H+ [mitochondria] + ubiquinone [mitochondria] + 2.1044e-05 prot_Q92947 [extracellular] => CO2 [mitochondria] + crotonyl-CoA [mitochondria] + ubiquinol [mitochondria] | several | - | GCDH | -
(No1) | FAD [mitochondria] + glutaryl-CoA [mitochondria] + H+ [mitochondria] + 2.1044e-05 prot_Q92947 [extracellular] => CO2 [mitochondria] + crotonyl-CoA [mitochondria] + FADH2 [mitochondria] | several | - | GCDH | -
(No1) | H2O [cytosol] + O2 [cytosol] + tryptamine [cytosol] + 7.9365e-05 prot_P21397 [extracellular] => H+ [cytosol] + H2O2 [cytosol] + indole-3-acetaldehyde [cytosol] + NH3 [cytosol] | several | - | MAOA | -
(arm) | H2O + indole-3-acetaldehyde + NAD+ => pmet_HMR_6714 | cytosol | - | ALDH3A2 or ALDH2 or ALDH1B1 or ALDH9A1 or ALDH7A1 | -
(No1) | 2.4582e-05 prot_P51648 [extracellular] + pmet_HMR_6714 [cytosol] => 2 H+ [cytosol] + indoleacetate [cytosol] + NADH [cytosol] | several | - | ALDH3A2 | -
(No2) | 2.4582e-05 prot_P05091 [extracellular] + pmet_HMR_6714 [cytosol] => 2 H+ [cytosol] + indoleacetate [cytosol] + NADH [cytosol] | several | - | ALDH2 | -
(No3) | 2.4582e-05 prot_P30837 [extracellular] + pmet_HMR_6714 [cytosol] => 2 H+ [cytosol] + indoleacetate [cytosol] + NADH [cytosol] | several | - | ALDH1B1 | -
(No4) | 2.4582e-05 prot_P49189 [extracellular] + pmet_HMR_6714 [cytosol] => 2 H+ [cytosol] + indoleacetate [cytosol] + NADH [cytosol] | several | - | ALDH9A1 | -
(No5) | 2.4582e-05 prot_P49419 [extracellular] + pmet_HMR_6714 [cytosol] => 2 H+ [cytosol] + indoleacetate [cytosol] + NADH [cytosol] | several | - | ALDH7A1 | -
(No1) | 5-hydroxy-L-tryptophan [cytosol] + O2 [cytosol] + 9.5785e-05 prot_P14902 [extracellular] => 5-hydroxy-N-formylkynurenine [cytosol] | several | - | IDO1 | -
(No1) | 5-hydroxy-N-formylkynurenine [cytosol] + H2O [cytosol] + 1.0522e-05 prot_Q63HM1 [extracellular] => 5-hydroxykynurenine [cytosol] + formate [cytosol] + H+ [cytosol] | several | - | AFMID | -
(No1) | adrenaline [cytosol] + H2O [cytosol] + O2 [cytosol] + 5.144e-05 prot_P21397 [extracellular] => 3,4-dihydroxymandelaldehyde [cytosol] + H2O2 [cytosol] + methylamine [cytosol] | several | - | MAOA | -
(arm) | 3,4-dihydroxymandelaldehyde + H2O + NAD+ => pmet_HMR_6753 | cytosol | - | ALDH3B1 or ALDH3A1 or ALDH1A3 | -
(No1) | 6.132e-06 prot_P43353 [extracellular] + pmet_HMR_6753 [cytosol] => 3,4-dihydroxymandelate [cytosol] + 2 H+ [cytosol] + NADH [cytosol] | several | - | ALDH3B1 | -
(arm) | 3,4-dihydroxymandelate + SAM => pmet_HMR_6755 | cytosol | - | COMT or LRRC51 | -
(No1) | 0.00028058 prot_P21964 [extracellular] + pmet_HMR_6755 [cytosol] => H+ [cytosol] + SAH [cytosol] + vanillylmandelate [cytosol] | several | - | COMT | -
(reversible) (arm) | H+ + SAH + vanillylmandelate => pmet_HMR_6755_REV | cytosol | - | COMT or LRRC51 | -
(reversible) (No1) | 0.00028058 prot_P21964 [extracellular] + pmet_HMR_6755_REV [cytosol] => 3,4-dihydroxymandelate [cytosol] + SAM [cytosol] | several | - | COMT | -
(reversible) (No2) | 0.00028058 prot_Q8WZ04 [extracellular] + pmet_HMR_6755_REV [cytosol] => 3,4-dihydroxymandelate [cytosol] + SAM [cytosol] | several | - | LRRC51 | -
(No2) | 0.00028058 prot_Q8WZ04 [extracellular] + pmet_HMR_6755 [cytosol] => H+ [cytosol] + SAH [cytosol] + vanillylmandelate [cytosol] | several | - | LRRC51 | -
(No2) | 6.132e-06 prot_P30838 [extracellular] + pmet_HMR_6753 [cytosol] => 3,4-dihydroxymandelate [cytosol] + 2 H+ [cytosol] + NADH [cytosol] | several | - | ALDH3A1 | -
(No3) | 6.132e-06 prot_P47895 [extracellular] + pmet_HMR_6753 [cytosol] => 3,4-dihydroxymandelate [cytosol] + 2 H+ [cytosol] + NADH [cytosol] | several | - | ALDH1A3 | -
(arm) | 3,4-dihydroxymandelaldehyde + H2O + NADP+ => pmet_HMR_6754 | cytosol | - | ALDH3B1 or ALDH3A1 or ALDH1A3 | -
(No1) | 7.1592e-06 prot_P43353 [extracellular] + pmet_HMR_6754 [cytosol] => 3,4-dihydroxymandelate [cytosol] + 2 H+ [cytosol] + NADPH [cytosol] | several | - | ALDH3B1 | -
(No2) | 7.1592e-06 prot_P30838 [extracellular] + pmet_HMR_6754 [cytosol] => 3,4-dihydroxymandelate [cytosol] + 2 H+ [cytosol] + NADPH [cytosol] | several | - | ALDH3A1 | -
(No3) | 7.1592e-06 prot_P47895 [extracellular] + pmet_HMR_6754 [cytosol] => 3,4-dihydroxymandelate [cytosol] + 2 H+ [cytosol] + NADPH [cytosol] | several | - | ALDH1A3 | -
(No1) | 3,4-dihydroxymandelaldehyde [cytosol] + H+ [cytosol] + NADH [cytosol] + 5.4466e-07 prot_P11766 [extracellular] => 3,4-dihydroxyphenylethyleneglycol [cytosol] + NAD+ [cytosol] | several | - | ADH5 | -
(reversible) (No1) | 3,4-dihydroxyphenylethyleneglycol [cytosol] + NAD+ [cytosol] + 1.5288e-07 prot_P11766 [extracellular] => 3,4-dihydroxymandelaldehyde [cytosol] + H+ [cytosol] + NADH [cytosol] | several | - | ADH5 | -
(arm) | adrenaline + SAM => pmet_HMR_6746 | cytosol | - | COMT or LRRC51 | -
(No1) | 0.00028058 prot_P21964 [extracellular] + pmet_HMR_6746 [cytosol] => H+ [cytosol] + L-metanephrine [cytosol] + SAH [cytosol] | several | - | COMT | -
(No1) | H2O [cytosol] + L-metanephrine [cytosol] + O2 [cytosol] + 5.144e-05 prot_P21397 [extracellular] => 3-methoxy-4-hydroxyphenylglycolaldehyde [cytosol] + H2O2 [cytosol] + methylamine [cytosol] | several | - | MAOA | -
(arm) | 3-methoxy-4-hydroxyphenylglycolaldehyde + H2O + NAD+ => pmet_HMR_6748 | cytosol | - | ALDH3B1 or ALDH3A1 or ALDH1A3 | -
(No1) | 6.132e-06 prot_P43353 [extracellular] + pmet_HMR_6748 [cytosol] => 2 H+ [cytosol] + NADH [cytosol] + vanillylmandelate [cytosol] | several | - | ALDH3B1 | -
(No2) | 6.132e-06 prot_P30838 [extracellular] + pmet_HMR_6748 [cytosol] => 2 H+ [cytosol] + NADH [cytosol] + vanillylmandelate [cytosol] | several | - | ALDH3A1 | -
(No3) | 6.132e-06 prot_P47895 [extracellular] + pmet_HMR_6748 [cytosol] => 2 H+ [cytosol] + NADH [cytosol] + vanillylmandelate [cytosol] | several | - | ALDH1A3 | -
(arm) | 3-methoxy-4-hydroxyphenylglycolaldehyde + H2O + NADP+ => pmet_HMR_6749 | cytosol | - | ALDH3B1 or ALDH3A1 or ALDH1A3 | -
(No1) | 7.1592e-06 prot_P43353 [extracellular] + pmet_HMR_6749 [cytosol] => 2 H+ [cytosol] + NADPH [cytosol] + vanillylmandelate [cytosol] | several | - | ALDH3B1 | -
(No2) | 7.1592e-06 prot_P30838 [extracellular] + pmet_HMR_6749 [cytosol] => 2 H+ [cytosol] + NADPH [cytosol] + vanillylmandelate [cytosol] | several | - | ALDH3A1 | -
(No3) | 7.1592e-06 prot_P47895 [extracellular] + pmet_HMR_6749 [cytosol] => 2 H+ [cytosol] + NADPH [cytosol] + vanillylmandelate [cytosol] | several | - | ALDH1A3 | -
(No2) | 0.00028058 prot_Q8WZ04 [extracellular] + pmet_HMR_6746 [cytosol] => H+ [cytosol] + L-metanephrine [cytosol] + SAH [cytosol] | several | - | LRRC51 | -
(arm) | noradrenaline + SAM => pmet_HMR_6750 | cytosol | - | COMT or LRRC51 | -
(No1) | 0.00028058 prot_P21964 [extracellular] + pmet_HMR_6750 [cytosol] => H+ [cytosol] + normetanephrine [cytosol] + SAH [cytosol] | several | - | COMT | -
(No1) | H2O [cytosol] + normetanephrine [cytosol] + O2 [cytosol] + 5.144e-05 prot_P21397 [extracellular] => 3-methoxy-4-hydroxyphenylglycolaldehyde [cytosol] + H+ [cytosol] + H2O2 [cytosol] + NH3 [cytosol] | several | - | MAOA | -
(No2) | 0.00028058 prot_Q8WZ04 [extracellular] + pmet_HMR_6750 [cytosol] => H+ [cytosol] + normetanephrine [cytosol] + SAH [cytosol] | several | - | LRRC51 | -
(No1) | H2O [cytosol] + noradrenaline [cytosol] + O2 [cytosol] + 5.144e-05 prot_P21397 [extracellular] => 3,4-dihydroxymandelaldehyde [cytosol] + H+ [cytosol] + H2O2 [cytosol] + NH3 [cytosol] | several | - | MAOA | -
(No1) | homogentisate [cytosol] + O2 [cytosol] + 4.32e-06 prot_Q93099 [extracellular] => 4-maleylacetoacetate [cytosol] + H+ [cytosol] | several | - | HGD | -
(No1) | 4-maleylacetoacetate [cytosol] + 5.9866e-07 prot_O43708 [extracellular] => fumarylacetoacetate [cytosol] | several | - | GSTZ1 | -
(No1) | fumarylacetoacetate [cytosol] + H2O [cytosol] + 1.2889e-07 prot_P16930 [extracellular] => acetoacetate [cytosol] + fumarate [cytosol] + H+ [cytosol] | several | - | FAH | -
(No1) | H2O [cytosol] + O2 [cytosol] + tyramine [cytosol] + 5.2411e-05 prot_P21397 [extracellular] => 4-hydroxyphenylacetaldehyde [cytosol] + H+ [cytosol] + H2O2 [cytosol] + NH3 [cytosol] | several | - | MAOA | -
(arm) | 4-hydroxyphenylacetaldehyde + H2O + NAD+ => pmet_HMR_6790 | cytosol | - | ALDH3B1 or ALDH3A1 or ALDH1A3 | -
(No1) | 6.132e-06 prot_P43353 [extracellular] + pmet_HMR_6790 [cytosol] => 4-hydroxyphenylacetate [cytosol] + 2 H+ [cytosol] + NADH [cytosol] | several | - | ALDH3B1 | -
(No2) | 6.132e-06 prot_P30838 [extracellular] + pmet_HMR_6790 [cytosol] => 4-hydroxyphenylacetate [cytosol] + 2 H+ [cytosol] + NADH [cytosol] | several | - | ALDH3A1 | -
(No3) | 6.132e-06 prot_P47895 [extracellular] + pmet_HMR_6790 [cytosol] => 4-hydroxyphenylacetate [cytosol] + 2 H+ [cytosol] + NADH [cytosol] | several | - | ALDH1A3 | -
(arm) | 4-hydroxyphenylacetaldehyde + H2O + NADP+ => pmet_HMR_6791 | cytosol | - | ALDH3B1 or ALDH3A1 or ALDH1A3 | -
(No1) | 7.1592e-06 prot_P43353 [extracellular] + pmet_HMR_6791 [cytosol] => 4-hydroxyphenylacetate [cytosol] + 2 H+ [cytosol] + NADPH [cytosol] | several | - | ALDH3B1 | -
(No2) | 7.1592e-06 prot_P30838 [extracellular] + pmet_HMR_6791 [cytosol] => 4-hydroxyphenylacetate [cytosol] + 2 H+ [cytosol] + NADPH [cytosol] | several | - | ALDH3A1 | -
(No3) | 7.1592e-06 prot_P47895 [extracellular] + pmet_HMR_6791 [cytosol] => 4-hydroxyphenylacetate [cytosol] + 2 H+ [cytosol] + NADPH [cytosol] | several | - | ALDH1A3 | -
(No1) | 3,5,3-triiodothyronine-4-sulfate [cytosol] + H2O [cytosol] + 4.2867e-05 prot_P08842 [extracellular] => H+ [cytosol] + reverse triiodthyronine [cytosol] + sulfate [cytosol] | several | - | STS | -
(reversible) (No1) | NADPH [cytosol] + reverse triiodthyronine [cytosol] + 2.6882 prot_Q92813 [extracellular] => 3,3-diiodo-L-thyronine [cytosol] + iodide [cytosol] + NADP+ [cytosol] | several | - | DIO2 | -
(No1) | 3,3-diiodo-L-thyronine [cytosol] + iodide [cytosol] + NADP+ [cytosol] + 2.6882 prot_Q92813 [extracellular] => NADPH [cytosol] + triiodothyronine [cytosol] | several | - | DIO2 | -
(No1) | iodide [cytosol] + NADP+ [cytosol] + triiodothyronine [cytosol] + 2.6882 prot_Q92813 [extracellular] => NADPH [cytosol] + thyroxine [cytosol] | several | - | DIO2 | -
(reversible) (No1) | NADPH [cytosol] + thyroxine [cytosol] + 2.6882 prot_Q92813 [extracellular] => iodide [cytosol] + NADP+ [cytosol] + triiodothyronine [cytosol] | several | - | DIO2 | -
(No1) | 3,3-diiodo-L-thyronine [cytosol] + iodide [cytosol] + NADP+ [cytosol] + 2.6882 prot_Q92813 [extracellular] => NADPH [cytosol] + reverse triiodthyronine [cytosol] | several | - | DIO2 | -
(reversible) (No1) | NADPH [cytosol] + triiodothyronine [cytosol] + 2.6882 prot_Q92813 [extracellular] => 3,3-diiodo-L-thyronine [cytosol] + iodide [cytosol] + NADP+ [cytosol] | several | - | DIO2 | -
(arm) | 3,3-diiodo-L-thyronine + PAPS => pmet_HMR_6829 | cytosol | - | NDST1 or CHST10 or SULT4A1 or HS6ST1 or CHST7 or HS2ST1 or NDST2 or GAL3ST4 | -
(No1) | pmet_HMR_6829 [cytosol] + 8.8113e-05 prot_P52848 [extracellular] => 3,3-diiodo-L-thyronine-4-O-sulfate [cytosol] + H+ [cytosol] + PAP [cytosol] | several | - | NDST1 | -
(No1) | 3,3-diiodo-L-thyronine-4-O-sulfate [cytosol] + H2O [cytosol] + 4.2867e-05 prot_P08842 [extracellular] => 3,3-diiodo-L-thyronine [cytosol] + H+ [cytosol] + sulfate [cytosol] | several | - | STS | -
(No2) | pmet_HMR_6829 [cytosol] + 0.00053419 prot_O43529 [extracellular] => 3,3-diiodo-L-thyronine-4-O-sulfate [cytosol] + H+ [cytosol] + PAP [cytosol] | several | - | CHST10 | -
(No3) | pmet_HMR_6829 [cytosol] + 0.00053419 prot_Q9BR01 [extracellular] => 3,3-diiodo-L-thyronine-4-O-sulfate [cytosol] + H+ [cytosol] + PAP [cytosol] | several | - | SULT4A1 | -
(No4) | pmet_HMR_6829 [cytosol] + 0.00053419 prot_O60243 [extracellular] => 3,3-diiodo-L-thyronine-4-O-sulfate [cytosol] + H+ [cytosol] + PAP [cytosol] | several | - | HS6ST1 | -
(No5) | pmet_HMR_6829 [cytosol] + 1.0769 prot_Q9NS84 [extracellular] => 3,3-diiodo-L-thyronine-4-O-sulfate [cytosol] + H+ [cytosol] + PAP [cytosol] | several | - | CHST7 | -
(No6) | pmet_HMR_6829 [cytosol] + 0.00053419 prot_Q7LGA3 [extracellular] => 3,3-diiodo-L-thyronine-4-O-sulfate [cytosol] + H+ [cytosol] + PAP [cytosol] | several | - | HS2ST1 | -
(No7) | pmet_HMR_6829 [cytosol] + 8.8113e-05 prot_P52849 [extracellular] => 3,3-diiodo-L-thyronine-4-O-sulfate [cytosol] + H+ [cytosol] + PAP [cytosol] | several | - | NDST2 | -
(No8) | pmet_HMR_6829 [cytosol] + 0.00053419 prot_Q96RP7 [extracellular] => 3,3-diiodo-L-thyronine-4-O-sulfate [cytosol] + H+ [cytosol] + PAP [cytosol] | several | - | GAL3ST4 | -
HMR_6734 | H2O + salsolinol => acetaldehyde + dopamine | cytosol | - | - | -
(reversible) | acetaldehyde + dopamine => H2O + salsolinol | cytosol | - | - | -
(arm) | salsolinol + SAM => pmet_HMR_6736 | cytosol | - | COMT or LRRC51 | -
(No1) | 0.00028058 prot_P21964 [extracellular] + pmet_HMR_6736 [cytosol] => H+ [cytosol] + N-methylsalsolinol [cytosol] + SAH [cytosol] | several | - | COMT | -
(No2) | 0.00028058 prot_Q8WZ04 [extracellular] + pmet_HMR_6736 [cytosol] => H+ [cytosol] + N-methylsalsolinol [cytosol] + SAH [cytosol] | several | - | LRRC51 | -
(No1) | dopamine [cytosol] + H2O [cytosol] + O2 [cytosol] + 0.0011156 prot_P21397 [extracellular] => 3,4-dihydroxyphenylacetaldehyde [cytosol] + H+ [cytosol] + H2O2 [cytosol] + NH3 [cytosol] | several | - | MAOA | -
(arm) | 3,4-dihydroxyphenylacetaldehyde + H2O + NAD+ => pmet_HMR_6760 | cytosol | - | ALDH3B1 or ALDH3A1 or ALDH1A3 | -
(No1) | 6.132e-06 prot_P43353 [extracellular] + pmet_HMR_6760 [cytosol] => 3,4-dihydroxyphenylacetate [cytosol] + 2 H+ [cytosol] + NADH [cytosol] | several | - | ALDH3B1 | -
(arm) | 3,4-dihydroxyphenylacetate + SAM => pmet_HMR_6762 | cytosol | - | COMT or LRRC51 | -
(No1) | 0.00028058 prot_P21964 [extracellular] + pmet_HMR_6762 [cytosol] => H+ [cytosol] + homovanillate [cytosol] + SAH [cytosol] | several | - | COMT | -
(No2) | 0.00028058 prot_Q8WZ04 [extracellular] + pmet_HMR_6762 [cytosol] => H+ [cytosol] + homovanillate [cytosol] + SAH [cytosol] | several | - | LRRC51 | -
(No2) | 6.132e-06 prot_P30838 [extracellular] + pmet_HMR_6760 [cytosol] => 3,4-dihydroxyphenylacetate [cytosol] + 2 H+ [cytosol] + NADH [cytosol] | several | - | ALDH3A1 | -
(No3) | 6.132e-06 prot_P47895 [extracellular] + pmet_HMR_6760 [cytosol] => 3,4-dihydroxyphenylacetate [cytosol] + 2 H+ [cytosol] + NADH [cytosol] | several | - | ALDH1A3 | -
(arm) | 3,4-dihydroxyphenylacetaldehyde + H2O + NADP+ => pmet_HMR_6761 | cytosol | - | ALDH3B1 or ALDH3A1 or ALDH1A3 | -
(No1) | 7.1592e-06 prot_P43353 [extracellular] + pmet_HMR_6761 [cytosol] => 3,4-dihydroxyphenylacetate [cytosol] + 2 H+ [cytosol] + NADPH [cytosol] | several | - | ALDH3B1 | -
(No2) | 7.1592e-06 prot_P30838 [extracellular] + pmet_HMR_6761 [cytosol] => 3,4-dihydroxyphenylacetate [cytosol] + 2 H+ [cytosol] + NADPH [cytosol] | several | - | ALDH3A1 | -
(No3) | 7.1592e-06 prot_P47895 [extracellular] + pmet_HMR_6761 [cytosol] => 3,4-dihydroxyphenylacetate [cytosol] + 2 H+ [cytosol] + NADPH [cytosol] | several | - | ALDH1A3 | -
(arm) | dopamine + SAM => pmet_HMR_6763 | cytosol | - | COMT or LRRC51 | -
(No1) | 0.001462 prot_P21964 [extracellular] + pmet_HMR_6763 [cytosol] => 3-methoxytyramine [cytosol] + H+ [cytosol] + SAH [cytosol] | several | - | COMT | -
(No1) | 3-methoxytyramine [cytosol] + H2O [cytosol] + O2 [cytosol] + 5.144e-05 prot_P21397 [extracellular] => 3-methoxy-4-hydroxyphenylacetaldehyde [cytosol] + H+ [cytosol] + H2O2 [cytosol] + NH3 [cytosol] | several | - | MAOA | -
(arm) | 3-methoxy-4-hydroxyphenylacetaldehyde + H2O + NAD+ => pmet_HMR_6766 | cytosol | - | ALDH3B1 or ALDH3A1 or ALDH1A3 | -
(No1) | 6.132e-06 prot_P43353 [extracellular] + pmet_HMR_6766 [cytosol] => 2 H+ [cytosol] + homovanillate [cytosol] + NADH [cytosol] | several | - | ALDH3B1 | -
(No2) | 6.132e-06 prot_P30838 [extracellular] + pmet_HMR_6766 [cytosol] => 2 H+ [cytosol] + homovanillate [cytosol] + NADH [cytosol] | several | - | ALDH3A1 | -
(No3) | 6.132e-06 prot_P47895 [extracellular] + pmet_HMR_6766 [cytosol] => 2 H+ [cytosol] + homovanillate [cytosol] + NADH [cytosol] | several | - | ALDH1A3 | -
(arm) | 3-methoxy-4-hydroxyphenylacetaldehyde + H2O + NADP+ => pmet_HMR_6767 | cytosol | - | ALDH3B1 or ALDH3A1 or ALDH1A3 | -
(No1) | 7.1592e-06 prot_P43353 [extracellular] + pmet_HMR_6767 [cytosol] => 2 H+ [cytosol] + homovanillate [cytosol] + NADPH [cytosol] | several | - | ALDH3B1 | -
(No2) | 7.1592e-06 prot_P30838 [extracellular] + pmet_HMR_6767 [cytosol] => 2 H+ [cytosol] + homovanillate [cytosol] + NADPH [cytosol] | several | - | ALDH3A1 | -
(No3) | 7.1592e-06 prot_P47895 [extracellular] + pmet_HMR_6767 [cytosol] => 2 H+ [cytosol] + homovanillate [cytosol] + NADPH [cytosol] | several | - | ALDH1A3 | -
(No2) | 0.001462 prot_Q8WZ04 [extracellular] + pmet_HMR_6763 [cytosol] => 3-methoxytyramine [cytosol] + H+ [cytosol] + SAH [cytosol] | several | - | LRRC51 | -
(arm) | dopamine + H2O2 => pmet_HMR_6808 | cytosol | - | PRDX6 or PXDN | -
(No1) | 2.9026e-07 prot_P30041 [extracellular] + pmet_HMR_6808 [cytosol] => dopamine-O-quinone [cytosol] + 2 H2O [cytosol] | several | - | PRDX6 | -
(No1) | dopamine-O-quinone [cytosol] + H2O2 [cytosol] + 2.9026e-07 prot_P30041 [extracellular] => dopaminochrome [cytosol] + H+ [cytosol] + 2 H2O [cytosol] | several | - | PRDX6 | -
(No1) | dopaminochrome [cytosol] + H+ [cytosol] + NADPH [cytosol] + 9.9206e-05 prot_Q08257 [extracellular] => leukoaminochrome [cytosol] + NADP+ [cytosol] | several | - | CRYZ | -
(reversible) (No1) | leukoaminochrome [cytosol] + NADP+ [cytosol] + 9.9206e-05 prot_Q08257 [extracellular] => dopaminochrome [cytosol] + H+ [cytosol] + NADPH [cytosol] | several | - | CRYZ | -
(reversible) (arm) | dopamine-O-quinone + GSH => pmet_HMR_6811_REV | cytosol | - | MGST1 or GSTO2 or GSTP1 or MGST2 or GSTT2 or GSTZ1 or GSTT2B or GSTM3 or MGST3 or GSTO1 or GSTM4 or GSTA4 or GSTK1 or GSTM2 | -
(reversible) (No1) | 2.0276e-07 prot_P10620 [extracellular] + pmet_HMR_6811_REV [cytosol] => 5-S-glutathionyl-dopamine [cytosol] | several | - | MGST1 | -
(arm) | 5-S-glutathionyl-dopamine => pmet_HMR_6811 | cytosol | - | MGST1 or GSTO2 or GSTP1 or MGST2 or GSTT2 or GSTZ1 or GSTT2B or GSTM3 or MGST3 or GSTO1 or GSTM4 or GSTA4 or GSTK1 or GSTM2 | -
(No1) | pmet_HMR_6811 [cytosol] + 2.8935e-08 prot_P10620 [extracellular] => dopamine-O-quinone [cytosol] + GSH [cytosol] | several | - | MGST1 | -
(reversible) (arm) | GSH + L-dopaquinone => pmet_HMR_6883_REV | cytosol | - | MGST1 or GSTO2 or GSTP1 or MGST2 or GSTT2 or GSTZ1 or GSTT2B or GSTM3 or MGST3 or GSTO1 or GSTM4 or GSTA4 or GSTK1 or GSTM2 | -
(reversible) (No1) | 2.0276e-07 prot_P10620 [extracellular] + pmet_HMR_6883_REV [cytosol] => 5-S-glutathionyl-L-dopa [cytosol] | several | - | MGST1 | -
(arm) | 5-S-glutathionyl-L-dopa => pmet_HMR_6883 | cytosol | - | MGST1 or GSTO2 or GSTP1 or MGST2 or GSTT2 or GSTZ1 or GSTT2B or GSTM3 or MGST3 or GSTO1 or GSTM4 or GSTA4 or GSTK1 or GSTM2 | -
(No1) | 2.8935e-08 prot_P10620 [extracellular] + pmet_HMR_6883 [cytosol] => GSH [cytosol] + L-dopaquinone [cytosol] | several | - | MGST1 | -
HMR 6876 | 2-carboxy-2,3-dihydro-5,6-dihydroxyindole + L-dopaquinone => L-dopa + L-dopachrome | cytosol | - | - | -
(reversible) | L-dopa + L-dopachrome => 2-carboxy-2,3-dihydro-5,6-dihydroxyindole + L-dopaquinone | cytosol | - | - | -
(arm) | L-dopa + SAM => pmet_HMR_6730 | cytosol | - | COMT or LRRC51 | -
(No1) | pmet_HMR_6730 [cytosol] + 0.00028058 prot_P21964 [extracellular] => 3-O-methyldopa [cytosol] + H+ [cytosol] + SAH [cytosol] | several | - | COMT | -
(No2) | pmet_HMR_6730 [cytosol] + 0.00028058 prot_Q8WZ04 [extracellular] => 3-O-methyldopa [cytosol] + H+ [cytosol] + SAH [cytosol] | several | - | LRRC51 | -
(No2) | 2.8935e-08 prot_Q9H4Y5 [extracellular] + pmet_HMR_6883 [cytosol] => GSH [cytosol] + L-dopaquinone [cytosol] | several | - | GSTO2 | -
(No3) | 2.8935e-08 prot_P09211 [extracellular] + pmet_HMR_6883 [cytosol] => GSH [cytosol] + L-dopaquinone [cytosol] | several | - | GSTP1 | -
(No4) | 2.8935e-08 prot_Q99735 [extracellular] + pmet_HMR_6883 [cytosol] => GSH [cytosol] + L-dopaquinone [cytosol] | several | - | MGST2 | -
(No5) | 2.8935e-08 prot_O43708 [extracellular] + pmet_HMR_6883 [cytosol] => GSH [cytosol] + L-dopaquinone [cytosol] | several | - | GSTZ1 | -
(No6) | 2.8935e-08 prot_P0CG30 [extracellular] + pmet_HMR_6883 [cytosol] => GSH [cytosol] + L-dopaquinone [cytosol] | several | - | GSTT2B | -
(No7) | 2.8935e-08 prot_P21266 [extracellular] + pmet_HMR_6883 [cytosol] => GSH [cytosol] + L-dopaquinone [cytosol] | several | - | GSTM3 | -
(No8) | 2.8935e-08 prot_O14880 [extracellular] + pmet_HMR_6883 [cytosol] => GSH [cytosol] + L-dopaquinone [cytosol] | several | - | MGST3 | -
(No9) | 2.8935e-08 prot_P78417 [extracellular] + pmet_HMR_6883 [cytosol] => GSH [cytosol] + L-dopaquinone [cytosol] | several | - | GSTO1 | -
(No10) | 2.8935e-08 prot_Q03013 [extracellular] + pmet_HMR_6883 [cytosol] => GSH [cytosol] + L-dopaquinone [cytosol] | several | - | GSTM4 | -
(No11) | 2.8935e-08 prot_O15217 [extracellular] + pmet_HMR_6883 [cytosol] => GSH [cytosol] + L-dopaquinone [cytosol] | several | - | GSTA4 | -
(No12) | 2.8935e-08 prot_Q9Y2Q3 [extracellular] + pmet_HMR_6883 [cytosol] => GSH [cytosol] + L-dopaquinone [cytosol] | several | - | GSTK1 | -
(No13) | 2.8935e-08 prot_P28161 [extracellular] + pmet_HMR_6883 [cytosol] => GSH [cytosol] + L-dopaquinone [cytosol] | several | - | GSTM2 | -
(reversible) (No2) | 2.0276e-07 prot_Q9H4Y5 [extracellular] + pmet_HMR_6883_REV [cytosol] => 5-S-glutathionyl-L-dopa [cytosol] | several | - | GSTO2 | -
(reversible) (No3) | 2.0276e-07 prot_P09211 [extracellular] + pmet_HMR_6883_REV [cytosol] => 5-S-glutathionyl-L-dopa [cytosol] | several | - | GSTP1 | -
(reversible) (No4) | 2.0276e-07 prot_Q99735 [extracellular] + pmet_HMR_6883_REV [cytosol] => 5-S-glutathionyl-L-dopa [cytosol] | several | - | MGST2 | -
(reversible) (No5) | 2.0276e-07 prot_O43708 [extracellular] + pmet_HMR_6883_REV [cytosol] => 5-S-glutathionyl-L-dopa [cytosol] | several | - | GSTZ1 | -
(reversible) (No6) | 2.0276e-07 prot_P0CG30 [extracellular] + pmet_HMR_6883_REV [cytosol] => 5-S-glutathionyl-L-dopa [cytosol] | several | - | GSTT2B | -
(reversible) (No7) | 2.0276e-07 prot_P21266 [extracellular] + pmet_HMR_6883_REV [cytosol] => 5-S-glutathionyl-L-dopa [cytosol] | several | - | GSTM3 | -
(reversible) (No8) | 2.0276e-07 prot_O14880 [extracellular] + pmet_HMR_6883_REV [cytosol] => 5-S-glutathionyl-L-dopa [cytosol] | several | - | MGST3 | -
(reversible) (No9) | 2.0276e-07 prot_P78417 [extracellular] + pmet_HMR_6883_REV [cytosol] => 5-S-glutathionyl-L-dopa [cytosol] | several | - | GSTO1 | -
(reversible) (No10) | 2.0276e-07 prot_Q03013 [extracellular] + pmet_HMR_6883_REV [cytosol] => 5-S-glutathionyl-L-dopa [cytosol] | several | - | GSTM4 | -
(reversible) (No11) | 2.0276e-07 prot_O15217 [extracellular] + pmet_HMR_6883_REV [cytosol] => 5-S-glutathionyl-L-dopa [cytosol] | several | - | GSTA4 | -
(reversible) (No12) | 2.0276e-07 prot_Q9Y2Q3 [extracellular] + pmet_HMR_6883_REV [cytosol] => 5-S-glutathionyl-L-dopa [cytosol] | several | - | GSTK1 | -
(reversible) (No13) | 2.0276e-07 prot_P28161 [extracellular] + pmet_HMR_6883_REV [cytosol] => 5-S-glutathionyl-L-dopa [cytosol] | several | - | GSTM2 | -
(No2) | pmet_HMR_6811 [cytosol] + 2.8935e-08 prot_Q9H4Y5 [extracellular] => dopamine-O-quinone [cytosol] + GSH [cytosol] | several | - | GSTO2 | -
(No3) | pmet_HMR_6811 [cytosol] + 2.8935e-08 prot_P09211 [extracellular] => dopamine-O-quinone [cytosol] + GSH [cytosol] | several | - | GSTP1 | -
(No4) | pmet_HMR_6811 [cytosol] + 2.8935e-08 prot_Q99735 [extracellular] => dopamine-O-quinone [cytosol] + GSH [cytosol] | several | - | MGST2 | -
(No5) | 2.8935e-08 prot_O43708 [extracellular] + pmet_HMR_6811 [cytosol] => dopamine-O-quinone [cytosol] + GSH [cytosol] | several | - | GSTZ1 | -
(No6) | pmet_HMR_6811 [cytosol] + 2.8935e-08 prot_P0CG30 [extracellular] => dopamine-O-quinone [cytosol] + GSH [cytosol] | several | - | GSTT2B | -
(No7) | pmet_HMR_6811 [cytosol] + 2.8935e-08 prot_P21266 [extracellular] => dopamine-O-quinone [cytosol] + GSH [cytosol] | several | - | GSTM3 | -
(No8) | pmet_HMR_6811 [cytosol] + 2.8935e-08 prot_O14880 [extracellular] => dopamine-O-quinone [cytosol] + GSH [cytosol] | several | - | MGST3 | -
(No9) | pmet_HMR_6811 [cytosol] + 2.8935e-08 prot_P78417 [extracellular] => dopamine-O-quinone [cytosol] + GSH [cytosol] | several | - | GSTO1 | -
(No10) | pmet_HMR_6811 [cytosol] + 2.8935e-08 prot_Q03013 [extracellular] => dopamine-O-quinone [cytosol] + GSH [cytosol] | several | - | GSTM4 | -
(No11) | pmet_HMR_6811 [cytosol] + 2.8935e-08 prot_O15217 [extracellular] => dopamine-O-quinone [cytosol] + GSH [cytosol] | several | - | GSTA4 | -
(No12) | pmet_HMR_6811 [cytosol] + 2.8935e-08 prot_Q9Y2Q3 [extracellular] => dopamine-O-quinone [cytosol] + GSH [cytosol] | several | - | GSTK1 | -
(No13) | pmet_HMR_6811 [cytosol] + 2.8935e-08 prot_P28161 [extracellular] => dopamine-O-quinone [cytosol] + GSH [cytosol] | several | - | GSTM2 | -
(reversible) (No2) | 2.0276e-07 prot_Q9H4Y5 [extracellular] + pmet_HMR_6811_REV [cytosol] => 5-S-glutathionyl-dopamine [cytosol] | several | - | GSTO2 | -
(reversible) (No3) | 2.0276e-07 prot_P09211 [extracellular] + pmet_HMR_6811_REV [cytosol] => 5-S-glutathionyl-dopamine [cytosol] | several | - | GSTP1 | -
(reversible) (No4) | 2.0276e-07 prot_Q99735 [extracellular] + pmet_HMR_6811_REV [cytosol] => 5-S-glutathionyl-dopamine [cytosol] | several | - | MGST2 | -
(reversible) (No5) | 2.0276e-07 prot_O43708 [extracellular] + pmet_HMR_6811_REV [cytosol] => 5-S-glutathionyl-dopamine [cytosol] | several | - | GSTZ1 | -
(reversible) (No6) | 2.0276e-07 prot_P0CG30 [extracellular] + pmet_HMR_6811_REV [cytosol] => 5-S-glutathionyl-dopamine [cytosol] | several | - | GSTT2B | -
(reversible) (No7) | 2.0276e-07 prot_P21266 [extracellular] + pmet_HMR_6811_REV [cytosol] => 5-S-glutathionyl-dopamine [cytosol] | several | - | GSTM3 | -
(reversible) (No8) | 2.0276e-07 prot_O14880 [extracellular] + pmet_HMR_6811_REV [cytosol] => 5-S-glutathionyl-dopamine [cytosol] | several | - | MGST3 | -
(reversible) (No9) | 2.0276e-07 prot_P78417 [extracellular] + pmet_HMR_6811_REV [cytosol] => 5-S-glutathionyl-dopamine [cytosol] | several | - | GSTO1 | -
(reversible) (No10) | 2.0276e-07 prot_Q03013 [extracellular] + pmet_HMR_6811_REV [cytosol] => 5-S-glutathionyl-dopamine [cytosol] | several | - | GSTM4 | -
(reversible) (No11) | 2.0276e-07 prot_O15217 [extracellular] + pmet_HMR_6811_REV [cytosol] => 5-S-glutathionyl-dopamine [cytosol] | several | - | GSTA4 | -
(reversible) (No12) | 2.0276e-07 prot_Q9Y2Q3 [extracellular] + pmet_HMR_6811_REV [cytosol] => 5-S-glutathionyl-dopamine [cytosol] | several | - | GSTK1 | -
(reversible) (No13) | 2.0276e-07 prot_P28161 [extracellular] + pmet_HMR_6811_REV [cytosol] => 5-S-glutathionyl-dopamine [cytosol] | several | - | GSTM2 | -
(No2) | 4.5314e-05 prot_Q92626 [extracellular] + pmet_HMR_6808 [cytosol] => dopamine-O-quinone [cytosol] + 2 H2O [cytosol] | several | - | PXDN | -
(No1) | 3,5-diiodo-L-thyronine [endoplasmic reticulum] + iodide [endoplasmic reticulum] + NADP+ [endoplasmic reticulum] + 2.6882 prot_Q92813 [extracellular] => NADPH [endoplasmic reticulum] + triiodothyronine [endoplasmic reticulum] | several | - | DIO2 | -
(reversible) (No1) | NADPH [endoplasmic reticulum] + triiodothyronine [endoplasmic reticulum] + 2.6882 prot_Q92813 [extracellular] => 3,5-diiodo-L-thyronine [endoplasmic reticulum] + iodide [endoplasmic reticulum] + NADP+ [endoplasmic reticulum] | several | - | DIO2 | -
(No1) | 3,5-diiodo-L-thyronine [endoplasmic reticulum] + NADPH [endoplasmic reticulum] + 2.6882 prot_Q92813 [extracellular] => 3-monoiodo-L-thyronine [endoplasmic reticulum] + iodide [endoplasmic reticulum] + NADP+ [endoplasmic reticulum] | several | - | DIO2 | -
(reversible) (No1) | 3-monoiodo-L-thyronine [endoplasmic reticulum] + iodide [endoplasmic reticulum] + NADP+ [endoplasmic reticulum] + 2.6882 prot_Q92813 [extracellular] => 3,5-diiodo-L-thyronine [endoplasmic reticulum] + NADPH [endoplasmic reticulum] | several | - | DIO2 | -